Biosynthesis of unsaturated fatty acids - Sulfobacillus acidophilus DSM 10332
KEGG pathway sap01040
Organism: Sulfobacillus acidophilus DSM 10332 (Prokaryotes > Bacteria > Clostridia > Sulfobacillus)
Projected from a reference pathway through KEGG orthologs, so not all of it need apply to this organism.
Class: Metabolism > Lipid metabolism

Reactions:
  Octadecanoyl-[acyl-carrier protein] => Oleoyl-[acyl-carrier protein]. Octadecanoyl-[acyl-carrier protein] + 2 Reduced ferredoxin + Oxygen + 2 H+ <=> Oleoyl-[acyl-carrier protein] + 2 Oxidized ferredoxin + 2 H2O (R03370, EC 1.14.19.2). Catalysed by acyl-[acyl-carrier protein] desaturase: Sulac_1047.
